Organism: Bacteroides salyersiae WAL 10018 = DSM 18765 = JCM 12988
Category: Metabolite Pathway / Metabolic
Propagated by homology from SMP0001001

Description
The biosynthesis of shikimate starts with D-Erythrose-4-phosphate getting transformed into 3-deoxy-D-arabino-heptulosonate-7-phosphate through a phospho-2-dehydro-3-deoxyheptonate aldolase. This is followed by a 3-dehydroquinate synthase converting the 3-deoxy-D-arabino-heptulosonate-7-phosphate into a 3-dehydroquinate which in turn is conveted to 3-dehydroshikimate through a 3-dehydroquinate dehydratase. A this point 3-dehydroshikimate can be turned into Shikimic acid through 2 different reactions involving an NADPH driven Quinate/shikimate dehydrogenase or a NADPH driven shikimate dehydrogenase 2. Shikimate can also be transported through a shikimate:H+ symporter.

Pathway: Secondary Metabolites: Shikimate Pathway (SMP0466420)